A KEGG organism pathway
Organism: Pseudomonas sp. LPH1 (Prokaryotes > Bacteria > other Gammaproteobacteria > Pseudomonas)
The steps and any description are KEGG's general ones. This genome's genes are matched to them by orthology.
Only part of this genome's gene assignments is listed here.

Reactions:
Acetyl-CoA <=> Acetoacetyl-CoA. 2 Acetyl-CoA <=> CoA + Acetoacetyl-CoA (R00238, EC 2.3.1.9). Catalysed by acetyl-CoA C-acetyltransferase: BHQ29_09900.
Succinate semialdehyde => Succinate. Succinate semialdehyde + NAD+ + H2O <=> Succinate + NADH + H+ (R00713, EC 1.2.1.16). Catalysed by succinate-semialdehyde dehydrogenase / glutarate-semialdehyde dehydrogenase: BHQ29_21280.
Succinate semialdehyde => Succinate. Succinate semialdehyde + NADP+ + H2O <=> Succinate + NADPH + H+ (R00714, EC 1.2.1.16, 1.2.1.79). Catalysed by succinate-semialdehyde dehydrogenase / glutarate-semialdehyde dehydrogenase: BHQ29_21280.
Pyruvate => (S)-2-Acetolactate. (S)-2-Acetolactate + CO2 <=> 2 Pyruvate (R00226, EC 2.2.1.6). Catalysed by acetolactate synthase I/II/III large subunit: BHQ29_10855; acetolactate synthase I/III small subunit: BHQ29_04035.
Crotonoyl-CoA <=> (S)-3-Hydroxybutanoyl-CoA. (S)-3-Hydroxybutanoyl-CoA <=> Crotonoyl-CoA + H2O (R03026, EC 4.2.1.17). Catalysed by 3-hydroxyacyl-CoA dehydrogenase / enoyl-CoA hydratase / 3-hydroxybutyryl-CoA epimerase: BHQ29_12070.
(S)-3-Hydroxybutanoyl-CoA <=> Acetoacetyl-CoA. (S)-3-Hydroxybutanoyl-CoA + NAD+ <=> Acetoacetyl-CoA + NADH + H+ (R01975, EC 1.1.1.35). Catalysed by 3-hydroxyacyl-CoA dehydrogenase / enoyl-CoA hydratase / 3-hydroxybutyryl-CoA epimerase: BHQ29_12070.
(S)-3-Hydroxybutanoyl-CoA <=> (R)-3-Hydroxybutanoyl-CoA (R03276, EC 5.1.2.3). Catalysed by 3-hydroxyacyl-CoA dehydrogenase / enoyl-CoA hydratase / 3-hydroxybutyryl-CoA epimerase: BHQ29_12070.

This pathway is Butanoate metabolism - Pseudomonas sp. LPH1.
KEGG pathway pslp00650
Class: Metabolism > Carbohydrate metabolism
